Valine, leucine, and isoleucine metabolism in an organism or community that the file does not name
Subsystem of lane122s000601_bin.5.o (franciscozorrilla/soil_auxo), a genome-scale metabolic model of an organism or community that the file does not name. It holds 17 reactions and 13 genes.
The model file names no subsystems; reactions are grouped by the subsystem or pathway that their identifiers have in BiGG, VMH, KEGG or MetaCyc, so a group may be only a fragment of its pathway.

reaction | equation | compartment | EC | gene rule | PMID
ACLS: Acetolactate synthase | H+ + 2 Pyruvate => (S)-2-Acetolactate + CO2 | cytosol | 2.2.1.6 | k141_242828_flag_1_multi_7_5856_len_52293_38 or k141_242828_flag_1_multi_7_5856_len_52293_39 or k141_531956_flag_1_multi_6_8089_len_13953_6 | -
KARA1: Ketol-acid reductoisomerase (2,3-dihydroxy-3-methylbutanoate) | (R)-2,3-Dihydroxy-3-methylbutanoate + NADP+ <=> (S)-2-Acetolactate + H+ + NADPH | cytosol | 1.1.1.383, 1.1.1.86 | k141_242828_flag_1_multi_7_5856_len_52293_40 | -
ACOADH2: Acyl CoA dehydrogenase  isobutyryl CoA | 2 Isobutyryl-CoA + O2 => 2 2-Methylprop-2-enoyl-CoA + 2 H2O | cytosol | 1.3.99.2 | k141_558353_flag_1_multi_8_1104_len_27926_12 | -
IPMD: 3-isopropylmalate dehydrogenase | 3-Carboxy-2-hydroxy-4-methylpentanoate + NAD+ => 3-Carboxy-4-methyl-2-oxopentanoate + H+ + NADH | cytosol | 1.1.1.85 | k141_242828_flag_1_multi_7_5856_len_52293_42 | -
OMCDC: 2-Oxo-4-methyl-3-carboxypentanoate decarboxylation | 3-Carboxy-4-methyl-2-oxopentanoate + H+ => 4-Methyl-2-oxopentanoate + CO2 | cytosol | 1.1.1.85 | none (spontaneous) | -
LEUTAi: Leucine transaminase (irreversible) | 4-Methyl-2-oxopentanoate + L-Glutamate => 2-Oxoglutarate + L-Leucine | cytosol | 2.6.1.42, 2.6.1.6, 2.6.1.67 | k141_242828_flag_1_multi_7_5856_len_52293_45 or k141_53588_flag_1_multi_8_0000_len_8159_1 | -
ILETA: Isoleucine transaminase | 2-Oxoglutarate + L-Isoleucine <=> (S)-3-Methyl-2-oxopentanoate + L-Glutamate | cytosol | 2.6.1.42 | k141_242828_flag_1_multi_7_5856_len_52293_45 or k141_53588_flag_1_multi_8_0000_len_8159_1 | -
VALTA: Valine transaminase | 2-Oxoglutarate + L-Valine <=> 3-Methyl-2-oxobutanoate + L-Glutamate | cytosol | 2.6.1.42, 2.6.1.6 | k141_242828_flag_1_multi_7_5856_len_52293_45 or k141_53588_flag_1_multi_8_0000_len_8159_1 | -
IPPS: 2-isopropylmalate synthase | 3-Methyl-2-oxobutanoate + Acetyl-CoA + H2O => 3-Carboxy-3-hydroxy-4-methylpentanoate + CoA + H+ | cytosol | 2.3.3.13 | k141_242828_flag_1_multi_7_5856_len_52293_46 | -
IPPMIb: 2-isopropylmalate hydratase | 2-Isopropylmaleate + H2O <=> 3-Carboxy-3-hydroxy-4-methylpentanoate | cytosol | 4.2.1.33 | k141_242828_flag_1_multi_7_5856_len_52293_43 and k141_242828_flag_1_multi_7_5856_len_52293_44 | -
VALDHr: Valine dehydrogenase | H2O + NAD+ + L-Valine <=> 3-Methyl-2-oxobutanoate + H+ + NADH + Ammonium | cytosol | 1.4.1.23, 1.4.1.9 | k141_254324_flag_1_multi_6_0193_len_10828_8 | -
LLEUDr: L leucine dehydrogenase | H2O + L-Leucine + NAD+ <=> 4-Methyl-2-oxopentanoate + H+ + NADH + Ammonium | cytosol | 1.4.1.9 | k141_254324_flag_1_multi_6_0193_len_10828_8 | -
IPPMIa: 3-isopropylmalate dehydratase | 3-Carboxy-2-hydroxy-4-methylpentanoate <=> 2-Isopropylmaleate + H2O | cytosol | 4.2.1.33 | k141_242828_flag_1_multi_7_5856_len_52293_43 and k141_242828_flag_1_multi_7_5856_len_52293_44 | -
THRD_L: L-threonine deaminase | L-Threonine => 2-Oxobutanoate + Ammonium | cytosol | 4.3.1.19 | k141_617357_flag_0_multi_10_6308_len_34313_20 | -
ACHBS: 2-aceto-2-hydroxybutanoate synthase | 2-Oxobutanoate + H+ + Pyruvate => (S)-2-Aceto-2-hydroxybutanoate + CO2 | cytosol | 2.2.1.6 | k141_242828_flag_1_multi_7_5856_len_52293_38 or k141_242828_flag_1_multi_7_5856_len_52293_39 or k141_531956_flag_1_multi_6_8089_len_13953_6 | -
KARA2: Ketol-acid reductoisomerase (2-Acetolactate) | (S)-2-Aceto-2-hydroxybutanoate + H+ + NADPH <=> (R)-2,3-Dihydroxy-3-methylpentanoate + NADP+ | cytosol | 1.1.1.86 | k141_242828_flag_1_multi_7_5856_len_52293_40 | -
ilvg: Isoleucine biosynthesi step i | 2-Oxobutanoate + Hydroxy ethyl Thiamin diphosphate => (S)-2-Aceto-2-hydroxybutanoate + Thiamine diphosphate | cytosol | - | k141_242828_flag_1_multi_7_5856_len_52293_38 or k141_242828_flag_1_multi_7_5856_len_52293_39 | -

Genes: k141_242828_flag_1_multi_7_5856_len_52293_38, k141_242828_flag_1_multi_7_5856_len_52293_39, k141_531956_flag_1_multi_6_8089_len_13953_6, k141_558353_flag_1_multi_8_1104_len_27926_12, k141_242828_flag_1_multi_7_5856_len_52293_45, k141_53588_flag_1_multi_8_0000_len_8159_1, k141_242828_flag_1_multi_7_5856_len_52293_42, k141_242828_flag_1_multi_7_5856_len_52293_43, k141_242828_flag_1_multi_7_5856_len_52293_44, k141_242828_flag_1_multi_7_5856_len_52293_46, k141_242828_flag_1_multi_7_5856_len_52293_40, k141_254324_flag_1_multi_6_0193_len_10828_8, k141_617357_flag_0_multi_10_6308_len_34313_20